Pathway: Metabolic pathways - Leptolyngbya sp. PCC 7376 (part 4 of 7)
KEGG pathway lep01100
Organism: Leptolyngbya sp. PCC 7376 (Prokaryotes > Bacteria > Cyanobacteriota > Picosynechococcus)
Projected from a reference pathway through KEGG orthologs, so not all of it need apply to this organism.

Phylloquinone biosynthesis, chorismate (+ phytyl-PP) => phylloquinol (module M00932, partly present)
3) 2-Succinyl-5-enolpyruvyl-6-hydroxy-3-cyclohexene-1-carboxylate <=> (1R,6R)-6-Hydroxy-2-succinylcyclohexa-2,4-diene-1-carboxylate. Reaction R08166. No gene is listed for this step.
4) (1R,6R)-6-Hydroxy-2-succinylcyclohexa-2,4-diene-1-carboxylate <=> 2-Succinylbenzoate. 2-Succinylbenzoate + H2O <=> (1R,6R)-6-Hydroxy-2-succinylcyclohexa-2,4-diene-1-carboxylate (R04031, EC 4.2.1.113). Catalysed by o-succinylbenzoate synthase: Lepto7376_4035.
5) 2-Succinylbenzoate <=> 2-Succinylbenzoyl-CoA. ATP + 2-Succinylbenzoate + CoA <=> AMP + Diphosphate + 2-Succinylbenzoyl-CoA (R04030, EC 6.2.1.26). Catalysed by o-succinylbenzoate---CoA ligase: Lepto7376_0114.
6) 2-Succinylbenzoyl-CoA <=> 1,4-Dihydroxy-2-naphthoyl-CoA. 2-Succinylbenzoyl-CoA <=> 1,4-Dihydroxy-2-naphthoyl-CoA + H2O (R07263, EC 4.1.3.36). Catalysed by naphthoate synthase: Lepto7376_0938.
7) 1,4-Dihydroxy-2-naphthoyl-CoA <=> 1,4-Dihydroxy-2-naphthoate. 1,4-Dihydroxy-2-naphthoyl-CoA + H2O <=> 1,4-Dihydroxy-2-naphthoate + CoA (R07262, EC 3.1.2.28). Catalysed by 1,4-dihydroxy-2-naphthoyl-CoA hydrolase: Lepto7376_3392.
8) 1,4-Dihydroxy-2-naphthoate <=> 2-Carboxy-1,4-naphthoquinone. Reaction R12254. No gene is listed for this step.
9) 2-Carboxy-1,4-naphthoquinone + Phytyl diphosphate <=> 2-Phytyl-1,4-naphthoquinone. Phytyl diphosphate + 2-Carboxy-1,4-naphthoquinone <=> 2-Phytyl-1,4-naphthoquinone + Diphosphate + CO2 (R12255, EC 2.5.1.130). Catalysed by 2-carboxy-1,4-naphthoquinone phytyltransferase: Lepto7376_2361.
10) 2-Phytyl-1,4-naphthoquinone <=> Demethylphylloquinol. 2-Phytyl-1,4-naphthoquinone + NADPH + H+ <=> Demethylphylloquinol + NADP+ (R11061, EC 1.6.5.12). Catalysed by demethylphylloquinone reductase: Lepto7376_3344.
11) Demethylphylloquinol <=> Phylloquinol. Demethylphylloquinol + S-Adenosyl-L-methionine <=> Phylloquinol + S-Adenosyl-L-homocysteine (R04994, EC 2.1.1.329). Catalysed by demethylphylloquinol methyltransferase: Lepto7376_4061.

Riboflavin biosynthesis, plants and bacteria, GTP => riboflavin/FMN/FAD (module M00125, partly present)
1) GTP <=> 2,5-Diamino-6-(5-phospho-D-ribosylamino)pyrimidin-4(3H)-one. GTP + 4 H2O <=> Formate + 2,5-Diamino-6-(5-phospho-D-ribosylamino)pyrimidin-4(3H)-one + 2 Orthophosphate (R00425, EC 3.5.4.25). Catalysed by 3,4-dihydroxy 2-butanone 4-phosphate synthase / GTP cyclohydrolase II: Lepto7376_1150.
2) 2,5-Diamino-6-(5-phospho-D-ribosylamino)pyrimidin-4(3H)-one <=> 5-Amino-6-(5'-phosphoribosylamino)uracil. 2,5-Diamino-6-(5-phospho-D-ribosylamino)pyrimidin-4(3H)-one + H2O <=> 5-Amino-6-(5'-phosphoribosylamino)uracil + Ammonia (R03459, EC 3.5.4.26). Catalysed by diaminohydroxyphosphoribosylaminopyrimidine deaminase / 5-amino-6-(5-phosphoribosylamino)uracil reductase: Lepto7376_0150.
3) 5-Amino-6-(5'-phosphoribosylamino)uracil <=> 5-Amino-6-(5'-phospho-D-ribitylamino)uracil. 5-Amino-6-(5'-phospho-D-ribitylamino)uracil + NADP+ <=> 5-Amino-6-(5'-phosphoribosylamino)uracil + NADPH + H+ (R03458, EC 1.1.1.193). Catalysed by diaminohydroxyphosphoribosylaminopyrimidine deaminase / 5-amino-6-(5-phosphoribosylamino)uracil reductase: Lepto7376_0150.
4) 5-Amino-6-(5'-phospho-D-ribitylamino)uracil <=> 5-Amino-6-(1-D-ribitylamino)uracil. Reaction R07280. No gene is listed for this step.
5) New starting compound: D-Ribulose 5-phosphate <=> L-3,4-Dihydroxybutan-2-one 4-phosphate. D-Ribulose 5-phosphate <=> L-3,4-Dihydroxybutan-2-one 4-phosphate + Formate (R07281, EC 4.1.99.12). Catalysed by 3,4-dihydroxy 2-butanone 4-phosphate synthase / GTP cyclohydrolase II: Lepto7376_1150.
6) 5-Amino-6-(1-D-ribitylamino)uracil + L-3,4-Dihydroxybutan-2-one 4-phosphate <=> 6,7-Dimethyl-8-(D-ribityl)lumazine. 5-Amino-6-(1-D-ribitylamino)uracil + L-3,4-Dihydroxybutan-2-one 4-phosphate <=> 6,7-Dimethyl-8-(D-ribityl)lumazine + 2 H2O + Orthophosphate (R04457, EC 2.5.1.78). Catalysed by 6,7-dimethyl-8-ribityllumazine synthase: Lepto7376_1312.
7) 6,7-Dimethyl-8-(D-ribityl)lumazine <=> Riboflavin. 2 6,7-Dimethyl-8-(D-ribityl)lumazine <=> Riboflavin + 5-Amino-6-(1-D-ribitylamino)uracil (R00066, EC 2.5.1.9). Catalysed by riboflavin synthase: Lepto7376_3223.
8) Riboflavin <=> FMN. ATP + Riboflavin <=> ADP + FMN (R00549, EC 2.7.1.26). Catalysed by riboflavin kinase / FMN adenylyltransferase: Lepto7376_2892.
9) FMN <=> FAD. ATP + FMN <=> Diphosphate + FAD (R00161, EC 2.7.7.2). Catalysed by riboflavin kinase / FMN adenylyltransferase: Lepto7376_2892.

Methionine biosynthesis, aspartate => homoserine => methionine (module M00017, partly present)
1) L-Aspartate <=> 4-Phospho-L-aspartate. Reaction R00480 (Lepto7376_4405), as in step 1 of module M00527.
2) 4-Phospho-L-aspartate <=> L-Aspartate 4-semialdehyde. Reaction R02291 (Lepto7376_4414), as in step 2 of module M00527.
3) L-Aspartate 4-semialdehyde <=> L-Homoserine. Reaction R01773 (Lepto7376_2733), as in step 3 of module M00018. Alternatively: Reaction R01775 (Lepto7376_2733), as in step 3 of module M00018.
4) L-Homoserine <=> O-Succinyl-L-homoserine. Reaction R01777. No gene is listed for this step.
5) O-Succinyl-L-homoserine <=> L-Cystathionine. O-Succinyl-L-homoserine + L-Cysteine <=> L-Cystathionine + Succinate (R03260, EC 2.5.1.48). Catalysed by cystathionine gamma-synthase: Lepto7376_3470.
6) From the product of step 3: L-Homoserine <=> O-Phospho-L-homoserine. Reaction R01771 (Lepto7376_4509), as in step 4 of module M00018.
7) O-Phospho-L-homoserine <=> L-Cystathionine. Reaction R13363. No gene is listed for this step.
8) L-Cystathionine <=> L-Homocysteine. Reaction R01286. No gene is listed for this step.
9) L-Homocysteine <=> L-Methionine. 5-Methyltetrahydrofolate + L-Homocysteine <=> Tetrahydrofolate + L-Methionine (R00946, EC 2.1.1.13). Catalysed by 5-methyltetrahydrofolate--homocysteine methyltransferase: Lepto7376_2277. Alternatively: 5-Methyltetrahydropteroyltri-L-glutamate + L-Homocysteine <=> Tetrahydropteroyltri-L-glutamate + L-Methionine (R04405, EC 2.1.1.14). Catalysed by 5-methyltetrahydropteroyltriglutamate--homocysteine methyltransferase: Lepto7376_4368.

Pimeloyl-ACP biosynthesis, BioC-BioH pathway, malonyl-ACP => pimeloyl-ACP (module M00572, partly present)
1) Malonyl-[acyl-carrier protein] <=> Malonyl-[acp] methyl ester. Reaction R09543. No gene is listed for this step.
2) Malonyl-[acp] methyl ester <=> 3-Ketoglutaryl-[acp] methyl ester. Malonyl-[acp] methyl ester + Malonyl-[acyl-carrier protein] <=> 3-Ketoglutaryl-[acp] methyl ester + CO2 + Acyl-carrier protein (R10115, EC 2.3.1.179). Catalysed by 3-oxoacyl-[acyl-carrier-protein] synthase II: Lepto7376_4272, Lepto7376_4440.
3) 3-Ketoglutaryl-[acp] methyl ester <=> 3-Hydroxyglutaryl-[acp] methyl ester. 3-Ketoglutaryl-[acp] methyl ester + NADPH + H+ <=> 3-Hydroxyglutaryl-[acp] methyl ester + NADP+ (R10116, EC 1.1.1.100). Catalysed by 3-oxoacyl-[acyl-carrier protein] reductase: Lepto7376_0145, Lepto7376_3941.
4) 3-Hydroxyglutaryl-[acp] methyl ester <=> Enoylglutaryl-[acp] methyl ester. 3-Hydroxyglutaryl-[acp] methyl ester <=> Enoylglutaryl-[acp] methyl ester + H2O (R10117, EC 4.2.1.59). Catalysed by 3-hydroxyacyl-[acyl-carrier-protein] dehydratase: Lepto7376_1243.
5) Enoylglutaryl-[acp] methyl ester <=> Glutaryl-[acp] methyl ester. Enoylglutaryl-[acp] methyl ester + NADPH + H+ <=> Glutaryl-[acp] methyl ester + NADP+ (R10118, EC 1.3.1.10). Catalysed by enoyl-[acyl-carrier protein] reductase I: Lepto7376_0671.
6) Glutaryl-[acp] methyl ester <=> 3-Ketopimeloyl-[acp] methyl ester. Glutaryl-[acp] methyl ester + Malonyl-[acyl-carrier protein] <=> 3-Ketopimeloyl-[acp] methyl ester + CO2 + Acyl-carrier protein (R10119, EC 2.3.1.179). Catalysed by 3-oxoacyl-[acyl-carrier-protein] synthase II: Lepto7376_4272, Lepto7376_4440.
7) 3-Ketopimeloyl-[acp] methyl ester <=> 3-Hydroxypimeloyl-[acp] methyl ester. 3-Ketopimeloyl-[acp] methyl ester + NADPH + H+ <=> 3-Hydroxypimeloyl-[acp] methyl ester + NADP+ (R10120, EC 1.1.1.100). Catalysed by 3-oxoacyl-[acyl-carrier protein] reductase: Lepto7376_0145, Lepto7376_3941.
8) 3-Hydroxypimeloyl-[acp] methyl ester <=> Enoylpimeloyl-[acp] methyl ester. 3-Hydroxypimeloyl-[acp] methyl ester <=> Enoylpimeloyl-[acp] methyl ester + H2O (R10121, EC 4.2.1.59). Catalysed by 3-hydroxyacyl-[acyl-carrier-protein] dehydratase: Lepto7376_1243.
9) Enoylpimeloyl-[acp] methyl ester <=> Pimeloyl-[acyl-carrier protein] methyl ester. Enoylpimeloyl-[acp] methyl ester + NADPH + H+ <=> Pimeloyl-[acyl-carrier protein] methyl ester + NADP+ (R10122, EC 1.3.1.10). Catalysed by enoyl-[acyl-carrier protein] reductase I: Lepto7376_0671.
10) Pimeloyl-[acyl-carrier protein] methyl ester <=> Pimeloyl-[acyl-carrier protein]. Reaction R09725. No gene is listed for this step.

Shikimate pathway, phosphoenolpyruvate + erythrose-4P => chorismate (module M00022, partly present)
1) Phosphoenolpyruvate + D-Erythrose 4-phosphate <=> 2-Dehydro-3-deoxy-D-arabino-heptonate 7-phosphate. Phosphoenolpyruvate + D-Erythrose 4-phosphate + H2O <=> 2-Dehydro-3-deoxy-D-arabino-heptonate 7-phosphate + Orthophosphate (R01826, EC 2.5.1.54). Catalysed by 3-deoxy-7-phosphoheptulonate synthase: Lepto7376_3402.
2) 2-Dehydro-3-deoxy-D-arabino-heptonate 7-phosphate <=> 3-Dehydroquinate. 2-Dehydro-3-deoxy-D-arabino-heptonate 7-phosphate <=> 3-Dehydroquinate + Orthophosphate (R03083, EC 4.2.3.4). Catalysed by 3-dehydroquinate synthase: Lepto7376_4034.
3) 3-Dehydroquinate <=> 3-Dehydroshikimate. 3-Dehydroquinate <=> 3-Dehydroshikimate + H2O (R03084, EC 4.2.1.10). Catalysed by 3-dehydroquinate dehydratase II: Lepto7376_2679.
4) 3-Dehydroshikimate <=> Shikimate. Reaction R02413. No gene is listed for this step.
5) Shikimate <=> Shikimate 3-phosphate. ATP + Shikimate <=> ADP + Shikimate 3-phosphate (R02412, EC 2.7.1.71). Catalysed by shikimate kinase: Lepto7376_2345.
6) Shikimate 3-phosphate <=> 5-O-(1-Carboxyvinyl)-3-phosphoshikimate. Phosphoenolpyruvate + Shikimate 3-phosphate <=> Orthophosphate + 5-O-(1-Carboxyvinyl)-3-phosphoshikimate (R03460, EC 2.5.1.19). Catalysed by 3-phosphoshikimate 1-carboxyvinyltransferase: Lepto7376_0095.
7) 5-O-(1-Carboxyvinyl)-3-phosphoshikimate <=> Chorismate. 5-O-(1-Carboxyvinyl)-3-phosphoshikimate <=> Chorismate + Orthophosphate (R01714, EC 4.2.3.5). Catalysed by chorismate synthase: Lepto7376_4196.

De novo pyrimidine biosynthesis, glutamine (+ PRPP) => UMP (module M00051, partly present)
1) L-Glutamine <=> Carbamoyl phosphate. Reaction R00575 (Lepto7376_4186, Lepto7376_4570), as in step 2 of module M00978.
2) Carbamoyl phosphate <=> N-Carbamoyl-L-aspartate. Carbamoyl phosphate + L-Aspartate <=> Orthophosphate + N-Carbamoyl-L-aspartate (R01397, EC 2.1.3.2). Catalysed by aspartate carbamoyltransferase catalytic subunit: Lepto7376_4173.
3) N-Carbamoyl-L-aspartate <=> (S)-Dihydroorotate. (S)-Dihydroorotate + H2O <=> N-Carbamoyl-L-aspartate (R01993, EC 3.5.2.3). Catalysed by dihydroorotase: Lepto7376_0317, Lepto7376_2423.
4) (S)-Dihydroorotate <=> Orotate. (S)-Dihydroorotate + Quinone <=> Orotate + Hydroquinone (R01868, EC 1.3.5.2). Catalysed by dihydroorotate dehydrogenase: Lepto7376_2489.
5) Orotate + 5-Phospho-alpha-D-ribose 1-diphosphate <=> Orotidine 5'-phosphate. Orotidine 5'-phosphate + Diphosphate <=> Orotate + 5-Phospho-alpha-D-ribose 1-diphosphate (R01870, EC 2.4.2.10). Catalysed by orotate phosphoribosyltransferase: Lepto7376_0129; uridine monophosphate synthetase: Lepto7376_2213.
6) Orotidine 5'-phosphate <=> UMP. Orotidine 5'-phosphate <=> UMP + CO2 (R00965, EC 4.1.1.23). Catalysed by orotidine-5'-phosphate decarboxylase: Lepto7376_1923; uridine monophosphate synthetase: Lepto7376_2213.

Thiamine biosynthesis, prokaryotes, AIR (+ DXP/tyrosine) => TMP/TPP (module M00127, partly present)
1) Sulfur-carrier protein <=> Adenylyl-[sulfur-carrier protein]. Reaction R07459. No gene is listed for this step.
2) Adenylyl-[sulfur-carrier protein] <=> Thiocarboxy-[sulfur-carrier protein]. Reaction R07461. No gene is listed for this step.
3) New starting compound: L-Tyrosine <=> Iminoglycine. Reaction R10246. No gene is listed for this step.
4) 1-Deoxy-D-xylulose 5-phosphate + Iminoglycine + Thiocarboxy-[sulfur-carrier protein] <=> 2-[(2R,5Z)-2-Carboxy-4-methylthiazol-5(2H)-ylidene]ethyl phosphate. 1-Deoxy-D-xylulose 5-phosphate + Iminoglycine + Thiocarboxy-[sulfur-carrier protein] <=> 2-[(2R,5Z)-2-Carboxy-4-methylthiazol-5(2H)-ylidene]ethyl phosphate + Sulfur-carrier protein + 2 H2O (R10247, EC 2.8.1.10). Catalysed by thiazole synthase: Lepto7376_3403.
5) 2-[(2R,5Z)-2-Carboxy-4-methylthiazol-5(2H)-ylidene]ethyl phosphate <=> 2-(2-Carboxy-4-methylthiazol-5-yl)ethyl phosphate. Reaction R09977. No gene is listed for this step.
6) New starting compound: Aminoimidazole ribotide <=> 4-Amino-2-methyl-5-(phosphooxymethyl)pyrimidine. Aminoimidazole ribotide + S-Adenosyl-L-methionine <=> 4-Amino-2-methyl-5-(phosphooxymethyl)pyrimidine + 5'-Deoxyadenosine + L-Methionine + Formate + CO (R03472, EC 4.1.99.17). Catalysed by phosphomethylpyrimidine synthase: Lepto7376_3146.
7) 4-Amino-2-methyl-5-(phosphooxymethyl)pyrimidine <=> 4-Amino-5-hydroxymethyl-2-methylpyrimidine diphosphate. ATP + 4-Amino-2-methyl-5-(phosphooxymethyl)pyrimidine <=> ADP + 4-Amino-5-hydroxymethyl-2-methylpyrimidine diphosphate (R04509, EC 2.7.4.7). Catalysed by hydroxymethylpyrimidine/phosphomethylpyrimidine kinase: Lepto7376_0602.
8) 4-Amino-5-hydroxymethyl-2-methylpyrimidine diphosphate + 2-(2-Carboxy-4-methylthiazol-5-yl)ethyl phosphate <=> Thiamin monophosphate. 4-Amino-5-hydroxymethyl-2-methylpyrimidine diphosphate + 2-(2-Carboxy-4-methylthiazol-5-yl)ethyl phosphate <=> Thiamin monophosphate + Diphosphate + CO2 (R10712, EC 2.5.1.3). Catalysed by thiamine-phosphate pyrophosphorylase: Lepto7376_3226.
9) Thiamin monophosphate <=> Thiamin diphosphate. ATP + Thiamin monophosphate <=> ADP + Thiamin diphosphate (R00617, EC 2.7.4.16). Catalysed by thiamine-monophosphate kinase: Lepto7376_3299.

Ectoine biosynthesis, aspartate => ectoine (module M00033, partly present)
1) L-Aspartate <=> 4-Phospho-L-aspartate. Reaction R00480 (Lepto7376_4405), as in step 1 of module M00527.
2) 4-Phospho-L-aspartate <=> L-Aspartate 4-semialdehyde. Reaction R02291 (Lepto7376_4414), as in step 2 of module M00527.
3) L-Aspartate 4-semialdehyde <=> L-2,4-Diaminobutanoate. L-Glutamate + L-Aspartate 4-semialdehyde <=> 2-Oxoglutarate + L-2,4-Diaminobutanoate (R06977, EC 2.6.1.76). Catalysed by diaminobutyrate-2-oxoglutarate transaminase: Lepto7376_4147.
4) L-2,4-Diaminobutanoate <=> N(gamma)-Acetyldiaminobutyrate. Reaction R06978. No gene is listed for this step.
5) N(gamma)-Acetyldiaminobutyrate <=> Ectoine. N(gamma)-Acetyldiaminobutyrate <=> H2O + Ectoine (R06979, EC 4.2.1.108). Catalysed by L-ectoine synthase: Lepto7376_2079.

Adenine ribonucleotide degradation, AMP => Urate (module M00958, partly present)
1) AMP <=> IMP. Reaction R00181. No gene is listed for this step.
2) IMP <=> Inosine. IMP + H2O <=> Inosine + Orthophosphate (R01126, EC 3.1.3.5). Catalysed by 5'/3'-nucleotidase: Lepto7376_3613, Lepto7376_4100; 5'-nucleotidase / UDP-sugar diphosphatase: Lepto7376_1855.
3) From the substrate of step 1: AMP <=> Adenosine. AMP + H2O <=> Adenosine + Orthophosphate (R00183, EC 3.1.3.5). Catalysed by 5'/3'-nucleotidase: Lepto7376_3613, Lepto7376_4100; 5'-nucleotidase / UDP-sugar diphosphatase: Lepto7376_1855.
4) Adenosine <=> Inosine. Adenosine + H2O <=> Inosine + Ammonia (R01560, EC 3.5.4.4). Catalysed by purine-nucleoside/S-methyl-5'-thioadenosine phosphorylase / adenosine deaminase: Lepto7376_0323.
5) Inosine <=> Hypoxanthine. Inosine + Orthophosphate <=> Hypoxanthine + alpha-D-Ribose 1-phosphate (R01863, EC 2.4.2.1). Catalysed by purine-nucleoside/S-methyl-5'-thioadenosine phosphorylase / adenosine deaminase: Lepto7376_0323.
6) Hypoxanthine <=> Xanthine. Reaction R01768 or R01769. No gene is listed for this step.
7) Xanthine <=> Urate. Reaction R02103 or R02107. No gene is listed for this step.

Phenylalanine biosynthesis, chorismate => phenylpyruvate => phenylalanine (module M00024, partly present)
1) Chorismate <=> Prephenate (R01715, EC 5.4.99.5). Catalysed by chorismate mutase: Lepto7376_2327.
2) Prephenate <=> Phenylpyruvate. Prephenate <=> Phenylpyruvate + H2O + CO2 (R01373, EC 4.2.1.51). Catalysed by prephenate dehydratase: Lepto7376_0737.
3) Phenylpyruvate <=> L-Phenylalanine. L-Phenylalanine + 2-Oxoglutarate <=> Phenylpyruvate + L-Glutamate (R00694, EC 2.6.1.1, 2.6.1.9). Catalysed by aspartate aminotransferase: Lepto7376_4294; histidinol-phosphate aminotransferase: Lepto7376_4295.

Methionine degradation (module M00035, partly present)
1) L-Methionine <=> S-Adenosyl-L-methionine. Orthophosphate + Diphosphate + S-Adenosyl-L-methionine <=> ATP + L-Methionine + H2O (R00177, EC 2.5.1.6). Catalysed by S-adenosylmethionine synthetase: Lepto7376_2828.
2) S-Adenosyl-L-methionine <=> S-Adenosyl-L-homocysteine. S-Adenosyl-L-methionine + DNA cytosine <=> S-Adenosyl-L-homocysteine + 5-Methylcytosine in DNA (R04858, EC 2.1.1.37). Catalysed by DNA (cytosine-5)-methyltransferase 1: Lepto7376_0933, Lepto7376_1501.
3) S-Adenosyl-L-homocysteine <=> L-Homocysteine. S-Adenosyl-L-homocysteine + H2O <=> Adenosine + L-Homocysteine (R00192, EC 3.13.2.1). Catalysed by adenosylhomocysteinase: Lepto7376_2424.
4) L-Serine + L-Homocysteine <=> L-Cystathionine. Reaction R01290. No gene is listed for this step.

ADP-LDmanHep biosynthesis, sedoheptulose-7P => ADP-LDmanHep (module M00064, partly present)
1) Sedoheptulose 7-phosphate <=> D-glycero-beta-D-manno-Heptose 7-phosphate. Reaction R05645. No gene is listed for this step.
2) D-glycero-beta-D-manno-Heptose 7-phosphate <=> D-glycero-beta-D-manno-Heptose 1,7-bisphosphate. ATP + D-glycero-beta-D-manno-Heptose 7-phosphate <=> ADP + D-glycero-beta-D-manno-Heptose 1,7-bisphosphate (R05646, EC 2.7.1.167). Catalysed by D-glycero-beta-D-manno-heptose-7-phosphate kinase: Lepto7376_1086.
3) D-glycero-beta-D-manno-Heptose 1,7-bisphosphate <=> D-glycero-beta-D-manno-Heptose 1-phosphate. D-glycero-beta-D-manno-Heptose 1,7-bisphosphate + H2O <=> D-glycero-beta-D-manno-Heptose 1-phosphate + Orthophosphate (R05647, EC 3.1.3.82). Catalysed by D-glycero-D-manno-heptose 1,7-bisphosphate phosphatase: Lepto7376_3513.
4) D-glycero-beta-D-manno-Heptose 1-phosphate <=> ADP-D-glycero-beta-D-manno-heptose. ATP + D-glycero-beta-D-manno-Heptose 1-phosphate <=> Diphosphate + ADP-D-glycero-beta-D-manno-heptose (R05644, EC 2.7.7.70). Catalysed by D-glycero-beta-D-manno-heptose 1-phosphate adenylyltransferase: Lepto7376_2454.
5) ADP-D-glycero-beta-D-manno-heptose <=> ADP-L-glycero-beta-D-manno-heptose. Reaction R05176. No gene is listed for this step.

C1-unit interconversion, prokaryotes (module M00140, partly present)
1) Tetrahydrofolate <=> 5,10-Methylenetetrahydrofolate. Reaction R00945 (Lepto7376_3353), as in step 6 of module M00532.
2) 5,10-Methylenetetrahydrofolate <=> 5,10-Methenyltetrahydrofolate. 5,10-Methylenetetrahydrofolate + NADP+ <=> 5,10-Methenyltetrahydrofolate + NADPH (R01220, EC 1.5.1.5). Catalysed by methylenetetrahydrofolate dehydrogenase (NADP+) / methenyltetrahydrofolate cyclohydrolase: Lepto7376_1268.
3) 5,10-Methenyltetrahydrofolate <=> 10-Formyltetrahydrofolate. 5,10-Methenyltetrahydrofolate + H2O <=> 10-Formyltetrahydrofolate + H+ (R01655, EC 3.5.4.9). Catalysed by methylenetetrahydrofolate dehydrogenase (NADP+) / methenyltetrahydrofolate cyclohydrolase: Lepto7376_1268.
4) 10-Formyltetrahydrofolate <=> Tetrahydrofolate. Reaction R00943. No gene is listed for this step.

Isoleucine biosynthesis, pyruvate => 2-oxobutanoate (module M00535, partly present)
1) Pyruvate <=> (R)-2-Methylmalate. Reaction R07399. No gene is listed for this step.
2) (R)-2-Methylmalate <=> 2-Methylmaleate. (R)-2-Methylmalate <=> 2-Methylmaleate + H2O (R03896, EC 4.2.1.35). Catalysed by 3-isopropylmalate/(R)-2-methylmalate dehydratase large subunit: Lepto7376_3238; 3-isopropylmalate/(R)-2-methylmalate dehydratase small subunit: Lepto7376_1672.
3) 2-Methylmaleate <=> D-erythro-3-Methylmalate. 2-Methylmaleate + H2O <=> D-erythro-3-Methylmalate (R03898, EC 4.2.1.35). Catalysed by 3-isopropylmalate/(R)-2-methylmalate dehydratase large subunit: Lepto7376_3238; 3-isopropylmalate/(R)-2-methylmalate dehydratase small subunit: Lepto7376_1672.
4) D-erythro-3-Methylmalate <=> 2-Oxobutanoate. 2-Oxobutanoate + CO2 + NADH + H+ <=> D-erythro-3-Methylmalate + NAD+ (R00994, EC 1.1.1.85). Catalysed by 3-isopropylmalate dehydrogenase: Lepto7376_0807.

Thiamine salvage pathway, HMP/HET => TMP (module M00899, partly present)
1) 5-(2-Hydroxyethyl)-4-methylthiazole <=> 4-Methyl-5-(2-phosphooxyethyl)thiazole. Reaction R04448. No gene is listed for this step.
2) New starting compound: 4-Amino-5-hydroxymethyl-2-methylpyrimidine <=> 4-Amino-2-methyl-5-(phosphooxymethyl)pyrimidine. ATP + 4-Amino-5-hydroxymethyl-2-methylpyrimidine <=> ADP + 4-Amino-2-methyl-5-(phosphooxymethyl)pyrimidine (R03471, EC 2.7.1.49). Catalysed by hydroxymethylpyrimidine/phosphomethylpyrimidine kinase: Lepto7376_0602.
3) 4-Amino-2-methyl-5-(phosphooxymethyl)pyrimidine <=> 4-Amino-5-hydroxymethyl-2-methylpyrimidine diphosphate. Reaction R04509 (Lepto7376_0602), as in step 7 of module M00127.
4) 4-Amino-5-hydroxymethyl-2-methylpyrimidine diphosphate + 4-Methyl-5-(2-phosphooxyethyl)thiazole <=> Thiamin monophosphate. 4-Amino-5-hydroxymethyl-2-methylpyrimidine diphosphate + 4-Methyl-5-(2-phosphooxyethyl)thiazole <=> Diphosphate + Thiamin monophosphate (R03223, EC 2.5.1.3). Catalysed by thiamine-phosphate pyrophosphorylase: Lepto7376_3226.

CMP-Pse5Ac7Ac biosynthesis, UDP-GlcNAc => CMP-Pse5Ac7Ac (module M01007, partly present)
1) UDP-N-acetyl-alpha-D-glucosamine <=> UDP-2-acetamido-2,6-dideoxy-beta-L-arabino-hexos-4-ulose. UDP-N-acetyl-alpha-D-glucosamine <=> UDP-2-acetamido-2,6-dideoxy-beta-L-arabino-hexos-4-ulose + H2O (R09697, EC 4.2.1.115). Catalysed by UDP-N-acetylglucosamine 4,6-dehydratase: Lepto7376_0085.
2) UDP-2-acetamido-2,6-dideoxy-beta-L-arabino-hexos-4-ulose <=> UDP-4-amino-4,6-dideoxy-N-acetyl-beta-L-altrosamine. Reaction R09825. No gene is listed for this step.
3) UDP-4-amino-4,6-dideoxy-N-acetyl-beta-L-altrosamine <=> UDP-2,4-bis(acetamido)-2,4,6-trideoxy-beta-L-altropyranose. Reaction R09842. No gene is listed for this step.
4) UDP-2,4-bis(acetamido)-2,4,6-trideoxy-beta-L-altropyranose <=> 2,4-Bis(acetamido)-2,4,6-trideoxy-beta-L-altropyranose. UDP-2,4-bis(acetamido)-2,4,6-trideoxy-beta-L-altropyranose + H2O <=> 2,4-Bis(acetamido)-2,4,6-trideoxy-beta-L-altropyranose + UDP (R09834, EC 3.6.1.57). Catalysed by UDP-2,4-diacetamido-2,4,6-trideoxy-beta-L-altropyranose hydrolase: Lepto7376_0081.
5) 2,4-Bis(acetamido)-2,4,6-trideoxy-beta-L-altropyranose <=> Pseudaminic acid. Reaction R09841. No gene is listed for this step.
6) Pseudaminic acid <=> CMP-pseudaminic acid. Pseudaminic acid + CTP <=> CMP-pseudaminic acid + Diphosphate (R09843, EC 2.7.7.81). Catalysed by pseudaminic acid cytidylyltransferase: Lepto7376_0082.

Acylglycerol degradation (module M00098, partly present)
1) Triacylglycerol <=> 1,2-Diacyl-sn-glycerol. Triacylglycerol + H2O <=> 1,2-Diacyl-sn-glycerol + Fatty acid (R02250, EC 3.1.1.3). Catalysed by triacylglycerol lipase: Lepto7376_1158, Lepto7376_1561, Lepto7376_2771, Lepto7376_3617.
2) 1,2-Diacyl-sn-glycerol <=> 1-Acylglycerol. 1,2-Diacyl-sn-glycerol + H2O <=> 1-Acylglycerol + Fatty acid (R02687, EC 3.1.1.3). Catalysed by triacylglycerol lipase: Lepto7376_1158, Lepto7376_1561, Lepto7376_2771, Lepto7376_3617.
3) 1-Acylglycerol <=> Glycerol. Reaction R01351. No gene is listed for this step.

Triacylglycerol biosynthesis (module M00089, partly present)
1) sn-Glycerol 3-phosphate <=> 1-Acyl-sn-glycerol 3-phosphate. Reaction R00851. No gene is listed for this step.
2) 1-Acyl-sn-glycerol 3-phosphate <=> Phosphatidate. Phosphatidate + CoA <=> 1-Acyl-sn-glycerol 3-phosphate + Acyl-CoA (R02241, EC 2.3.1.51). Catalysed by 1-acyl-sn-glycerol-3-phosphate acyltransferase: Lepto7376_2889.
3) Phosphatidate <=> 1,2-Diacyl-sn-glycerol. Reaction R02239. No gene is listed for this step.
4) 1,2-Diacyl-sn-glycerol <=> Triacylglycerol. Triacylglycerol + CoA <=> 1,2-Diacyl-sn-glycerol + Acyl-CoA (R02251, EC 2.3.1.20). Catalysed by diacylglycerol/phytol O-acyltransferase: Lepto7376_3242.

Guanine ribonucleotide degradation, GMP => Urate (module M00959, partly present)
1) GMP <=> Guanosine. GMP + H2O <=> Guanosine + Orthophosphate (R01227, EC 3.1.3.5). Catalysed by 5'/3'-nucleotidase: Lepto7376_3613, Lepto7376_4100; 5'-nucleotidase / UDP-sugar diphosphatase: Lepto7376_1855.
2) Guanosine <=> Guanine. Guanosine + Orthophosphate <=> Guanine + alpha-D-Ribose 1-phosphate (R02147, EC 2.4.2.1). Catalysed by purine-nucleoside/S-methyl-5'-thioadenosine phosphorylase / adenosine deaminase: Lepto7376_0323.
3) Guanine <=> Xanthine. Reaction R01676. No gene is listed for this step.
4) Xanthine <=> Urate. Reaction R02103 or R02107. No gene is listed for this step.

CDP-Abe biosynthesis, Glc-1P => CDP-Abe (module M01030, partly present)
1) D-Glucose 1-phosphate <=> CDP-glucose. CTP + D-Glucose 1-phosphate <=> Diphosphate + CDP-glucose (R00956, EC 2.7.7.33). Catalysed by glucose-1-phosphate cytidylyltransferase: Lepto7376_0536.
2) CDP-glucose <=> CDP-4-dehydro-6-deoxy-D-glucose. CDP-glucose <=> CDP-4-dehydro-6-deoxy-D-glucose + H2O (R02426, EC 4.2.1.45). Catalysed by CDP-glucose 4,6-dehydratase: Lepto7376_0535.
3) CDP-4-dehydro-6-deoxy-D-glucose <=> CDP-4-dehydro-3,6-dideoxy-D-glucose. Reaction R03391 or R03392. No gene is listed for this step.
4) CDP-4-dehydro-3,6-dideoxy-D-glucose <=> CDP-abequose. Reaction R08711. No gene is listed for this step.

UDP-Xyl/L-Ara biosynthesis, UDP-Glc => UDP-Xyl => UDP-L-Ala (module M00997, partly present)
1) UDP-glucose <=> UDP-glucuronate. UDP-glucose + H2O + 2 NAD+ <=> UDP-glucuronate + 2 NADH + 2 H+ (R00286, EC 1.1.1.22). Catalysed by UDPglucose 6-dehydrogenase: Lepto7376_1940.
2) UDP-glucuronate <=> UDP-D-xylose. UDP-glucuronate <=> UDP-D-xylose + CO2 (R01384, EC 4.1.1.35). Catalysed by UDP-glucuronate decarboxylase: Lepto7376_1939.
3) UDP-D-xylose <=> UDP-L-arabinose. Reaction R01473. No gene is listed for this step.

Further reactions
  Propenoyl-CoA <=> Propanoyl-CoA. Propanoyl-CoA + NADP+ <=> Propenoyl-CoA + NADPH + H+ (R00919, EC 1.3.1.-). Catalysed by acrylyl-CoA reductase (NADPH): Lepto7376_0215.
  Acetaldehyde <=> Acetyl-CoA. Acetaldehyde + CoA + NAD+ <=> Acetyl-CoA + NADH + H+ (R00228, EC 1.2.1.10). Catalysed by acetaldehyde dehydrogenase / alcohol dehydrogenase: Lepto7376_0366.
  3-Oxo-OPC8-CoA <=> OPC6-CoA. OPC6-CoA + Acetyl-CoA <=> CoA + 3-Oxo-OPC8-CoA (R07891, EC 2.3.1.16). Catalysed by acetyl-CoA acyltransferase: Lepto7376_3474.
  3-Oxo-OPC6-CoA <=> OPC4-CoA. OPC4-CoA + Acetyl-CoA <=> CoA + 3-Oxo-OPC6-CoA (R07895, EC 2.3.1.16). Catalysed by acetyl-CoA acyltransferase: Lepto7376_3474.
  3-Oxo-OPC4-CoA <=> (+)-7-Isojasmonic acid CoA. (+)-7-Isojasmonic acid CoA + Acetyl-CoA <=> CoA + 3-Oxo-OPC4-CoA (R07899, EC 2.3.1.16). Catalysed by acetyl-CoA acyltransferase: Lepto7376_3474.
  Pyruvate <=> Phosphoenolpyruvate. ATP + Pyruvate + H2O <=> AMP + Phosphoenolpyruvate + Orthophosphate (R00199, EC 2.7.9.2). Catalysed by pyruvate, water dikinase: Lepto7376_0918, Lepto7376_2278.
  2-Oxoglutarate <=> L-Glutamate. L-Glutamate + NADP+ + H2O <=> 2-Oxoglutarate + Ammonia + NADPH + H+ (R00248, EC 1.4.1.4). Catalysed by glutamate dehydrogenase (NADP+): Lepto7376_1291.
  5'-Methylthioadenosine <=> S-Methyl-5-thio-D-ribose 1-phosphate. 5'-Methylthioadenosine + Orthophosphate <=> Adenine + S-Methyl-5-thio-D-ribose 1-phosphate (R01402, EC 2.4.2.28). Catalysed by 5'-methylthioadenosine phosphorylase: Lepto7376_1590; purine-nucleoside/S-methyl-5'-thioadenosine phosphorylase / adenosine deaminase: Lepto7376_0323.
  S-Methyl-5-thio-D-ribose 1-phosphate <=> S-Methyl-5-thio-D-ribulose 1-phosphate (R04420, EC 5.3.1.23). Catalysed by methylthioribose-1-phosphate isomerase: Lepto7376_0315.
  2-Hydroxy-3-keto-5-methylthiopentenyl-1-phosphate <=> 1,2-Dihydroxy-5-(methylthio)pent-1-en-3-one. 2-Hydroxy-3-keto-5-methylthiopentenyl-1-phosphate + H2O <=> 1,2-Dihydroxy-5-(methylthio)pent-1-en-3-one + Orthophosphate (R07394, EC 3.1.3.87). Catalysed by 2-hydroxy-3-keto-5-methylthiopentenyl-1-phosphate phosphatase: Lepto7376_0544.
  Uroporphyrinogen III <=> Precorrin 2. 2 S-Adenosyl-L-methionine + Uroporphyrinogen III <=> 2 S-Adenosyl-L-homocysteine + Precorrin 2 (R03194, EC 2.1.1.107). Catalysed by uroporphyrin-III C-methyltransferase: Lepto7376_1707; uroporphyrinogen III methyltransferase / synthase: Lepto7376_2538.
  Cobalt-dihydro-precorrin 6 <=> Cobalt-precorrin 7. Cobalt-dihydro-precorrin 6 + S-Adenosyl-L-methionine <=> Cobalt-precorrin 7 + S-Adenosyl-L-homocysteine + CO2 (R07774, EC 2.1.1.196). Catalysed by cobalt-precorrin-6B (C15)-methyltransferase: Lepto7376_1171.
  Cobalt-precorrin 8 <=> Cobyrinate (R05814, EC 5.4.99.60). Catalysed by precorrin-8X/cobalt-precorrin-8 methylmutase: Lepto7376_2851.
